Metabolic pathways - Roseateles amylovorans (part 5 of 8)
KEGG pathway roi01100
Organism: Roseateles amylovorans (Prokaryotes > Bacteria > Betaproteobacteria > Roseateles)
The steps and any description are KEGG's general ones. This genome's genes are matched to them by orthology.
Only part of this genome's gene assignments is listed here.

[Pyridoxal phosphate biosynthesis, erythrose-4P => pyridoxal-P (module M00124, partly present)]
(4) O-Phospho-4-hydroxy-L-threonine <=> 2-Amino-3-oxo-4-phosphonooxybutyrate. O-Phospho-4-hydroxy-L-threonine + NAD+ <=> 2-Amino-3-oxo-4-phosphonooxybutyrate + NADH + H+ (R05681, EC 1.1.1.262). Catalysed by 4-hydroxythreonine-4-phosphate dehydrogenase: pdxA (N4261_07470).
(5) 2-Amino-3-oxo-4-phosphonooxybutyrate <=> 3-Amino-2-oxopropyl phosphate. 2-Amino-3-oxo-4-phosphonooxybutyrate <=> 3-Amino-2-oxopropyl phosphate + CO2 (R07406, EC 1.1.1.262). Catalysed by 4-hydroxythreonine-4-phosphate dehydrogenase: pdxA.
(6) 3-Amino-2-oxopropyl phosphate <=> Pyridoxine phosphate. 3-Amino-2-oxopropyl phosphate + 1-Deoxy-D-xylulose 5-phosphate <=> Pyridoxine phosphate + Orthophosphate + 2 H2O (R05838, EC 2.6.99.2). Catalysed by pyridoxine 5-phosphate synthase: N4261_21850.
(7) Pyridoxine phosphate <=> Pyridoxal phosphate. Pyridoxine phosphate + Oxygen <=> Hydrogen peroxide + Pyridoxal phosphate (R00278, EC 1.4.3.5). Catalysed by pyridoxamine 5'-phosphate oxidase: pdxH (N4261_10770).

[Thiamine biosynthesis, prokaryotes, AIR (+ DXP/glycine) => TMP/TPP (module M00895, partly present)]
(1) Sulfur-carrier protein <=> Adenylyl-[sulfur-carrier protein]. Reaction R07459.
(2) Adenylyl-[sulfur-carrier protein] <=> Thiocarboxy-[sulfur-carrier protein]. Reaction R07461.
(3) New starting compound: Glycine <=> Iminoglycine. Glycine + Oxygen <=> Iminoglycine + Hydrogen peroxide (R07463, EC 1.4.3.19). Catalysed by glycine oxidase: N4261_23245.
(4) 1-Deoxy-D-xylulose 5-phosphate + Iminoglycine + Thiocarboxy-[sulfur-carrier protein] <=> 2-[(2R,5Z)-2-Carboxy-4-methylthiazol-5(2H)-ylidene]ethyl phosphate. 1-Deoxy-D-xylulose 5-phosphate + Iminoglycine + Thiocarboxy-[sulfur-carrier protein] <=> 2-[(2R,5Z)-2-Carboxy-4-methylthiazol-5(2H)-ylidene]ethyl phosphate + Sulfur-carrier protein + 2 H2O (R10247, EC 2.8.1.10). Catalysed by thiazole synthase: N4261_23255.
(5) 2-[(2R,5Z)-2-Carboxy-4-methylthiazol-5(2H)-ylidene]ethyl phosphate <=> 2-(2-Carboxy-4-methylthiazol-5-yl)ethyl phosphate. Reaction R09977.
(6) New starting compound: Aminoimidazole ribotide <=> 4-Amino-2-methyl-5-(phosphooxymethyl)pyrimidine. Aminoimidazole ribotide + S-Adenosyl-L-methionine <=> 4-Amino-2-methyl-5-(phosphooxymethyl)pyrimidine + 5'-Deoxyadenosine + L-Methionine + Formate + CO (R03472, EC 4.1.99.17). Catalysed by phosphomethylpyrimidine synthase: thiC (N4261_23240).
(7) 4-Amino-2-methyl-5-(phosphooxymethyl)pyrimidine <=> 4-Amino-5-hydroxymethyl-2-methylpyrimidine diphosphate. ATP + 4-Amino-2-methyl-5-(phosphooxymethyl)pyrimidine <=> ADP + 4-Amino-5-hydroxymethyl-2-methylpyrimidine diphosphate (R04509, EC 2.7.4.7). Catalysed by hydroxymethylpyrimidine/phosphomethylpyrimidine kinase: N4261_22440.
(8) 4-Amino-5-hydroxymethyl-2-methylpyrimidine diphosphate + 2-(2-Carboxy-4-methylthiazol-5-yl)ethyl phosphate <=> Thiamin monophosphate. Reaction R10712.
(9) Thiamin monophosphate <=> Thiamin diphosphate. ATP + Thiamin monophosphate <=> ADP + Thiamin diphosphate (R00617, EC 2.7.4.16). Catalysed by thiamine-monophosphate kinase: thiL (N4261_24545).

[Methylcitrate cycle (module M00982, partly present)]
(1) Oxaloacetate + Propanoyl-CoA <=> 2-Methylcitrate. Reaction R00931.
(2) 2-Methylcitrate <=> 2-Methyl-trans-aconitate. Reaction R11263.
(3) 2-Methyl-trans-aconitate <=> (Z)-But-2-ene-1,2,3-tricarboxylate. Reaction R11264.
(4) (Z)-But-2-ene-1,2,3-tricarboxylate <=> (2S,3R)-3-Hydroxybutane-1,2,3-tricarboxylate. (2S,3R)-3-Hydroxybutane-1,2,3-tricarboxylate <=> (Z)-But-2-ene-1,2,3-tricarboxylate + H2O (R04425, EC 4.2.1.99). Catalysed by aconitate hydratase 2 / 2-methylisocitrate dehydratase: acnB; aconitate hydratase A / 2-methylisocitrate dehydratase: acnA.
(5) (2S,3R)-3-Hydroxybutane-1,2,3-tricarboxylate <=> Succinate. (2S,3R)-3-Hydroxybutane-1,2,3-tricarboxylate <=> Pyruvate + Succinate (R00409, EC 4.1.3.30). Catalysed by isocitrate/methylisocitrate lyase: aceA.
(6) Succinate <=> Fumarate. Reaction R02164 (sdhA, N4261_10100, sdhC, sdhD), as in step 8 of module M00009.
(7) Fumarate <=> (S)-Malate. Reaction R01082 (N4261_09650, N4261_04865), as in step 9 of module M00009.
(8) (S)-Malate <=> Oxaloacetate. Reaction R00342 (N4261_10075), as in step 10 of module M00009.

[Pantothenate biosynthesis, valine/L-aspartate => pantothenate (module M00119, partly present)]
(1) L-Valine <=> 3-Methyl-2-oxobutanoic acid. Reaction R01214 (N4261_01545), as in step 5 of module M00019.
(2) 3-Methyl-2-oxobutanoic acid <=> 2-Dehydropantoate. 5,10-Methylenetetrahydrofolate + 3-Methyl-2-oxobutanoic acid + H2O <=> Tetrahydrofolate + 2-Dehydropantoate (R01226, EC 2.1.2.11). Catalysed by 3-methyl-2-oxobutanoate hydroxymethyltransferase: panB (N4261_00780).
(3) 2-Dehydropantoate <=> (R)-Pantoate. (R)-Pantoate + NADP+ <=> 2-Dehydropantoate + NADPH + H+ (R02472, EC 1.1.1.169). Catalysed by 2-dehydropantoate 2-reductase: N4261_06450.
(4) New starting compound: L-Aspartate <=> beta-Alanine. Reaction R00489.
(5) (R)-Pantoate + beta-Alanine <=> Pantothenate. ATP + (R)-Pantoate + beta-Alanine <=> AMP + Diphosphate + Pantothenate (R02473, EC 6.3.2.1). Catalysed by pantoate--beta-alanine ligase: panC (N4261_00785).

[Semi-phosphorylative Entner-Doudoroff pathway, gluconate => glycerate-3P (module M00308, partly present)]
(1) D-Gluconic acid <=> 2-Dehydro-3-deoxy-D-gluconate. Reaction R01538.
(2) 2-Dehydro-3-deoxy-D-gluconate <=> 2-Dehydro-3-deoxy-6-phospho-D-gluconate. ATP + 2-Dehydro-3-deoxy-D-gluconate <=> ADP + 2-Dehydro-3-deoxy-6-phospho-D-gluconate (R01541, EC 2.7.1.45). Catalysed by 2-dehydro-3-deoxygluconokinase: N4261_20030.
(3) 2-Dehydro-3-deoxy-6-phospho-D-gluconate <=> D-Glyceraldehyde 3-phosphate + Pyruvate (R05605, EC 4.1.2.14). Catalysed by 2-dehydro-3-deoxyphosphogluconate aldolase / (4S)-4-hydroxy-2-oxoglutarate aldolase: N4261_10790.
(4) D-Glyceraldehyde 3-phosphate <=> 3-Phospho-D-glyceroyl phosphate. Reaction R01061 (gap), as in step 5 of module M00003.
(5) 3-Phospho-D-glyceroyl phosphate <=> 3-Phospho-D-glycerate. Reaction R01512 (N4261_03335), as in step 4 of module M00003.

[UDP-ManNAc3NAcA biosynthesis, UDP-GlcNAc => UDP-ManNAc3NAcA (module M01035, partly present)]
(1) UDP-N-acetyl-alpha-D-glucosamine <=> UDP-N-acetyl-2-amino-2-deoxy-D-glucuronate. UDP-N-acetyl-alpha-D-glucosamine + 2 NAD+ + H2O <=> UDP-N-acetyl-2-amino-2-deoxy-D-glucuronate + 2 NADH + 2 H+ (R00421, EC 1.1.1.136). Catalysed by UDP-N-acetyl-D-glucosamine/UDP-N-acetyl-D-galactosamine dehydrogenase: N4261_06190.
(2) UDP-N-acetyl-2-amino-2-deoxy-D-glucuronate <=> UDP-2-acetamido-2-deoxy-alpha-D-ribo-hex-3-uluronate. UDP-N-acetyl-2-amino-2-deoxy-D-glucuronate + NAD+ <=> UDP-2-acetamido-2-deoxy-alpha-D-ribo-hex-3-uluronate + NADH + H+ (R10140, EC 1.1.1.335). Catalysed by UDP-N-acetyl-2-amino-2-deoxyglucuronate dehydrogenase: N4261_22140.
(3) UDP-2-acetamido-2-deoxy-alpha-D-ribo-hex-3-uluronate <=> UDP-2-acetamido-3-amino-2,3-dideoxy-alpha-D-glucuronate. UDP-2-acetamido-2-deoxy-alpha-D-ribo-hex-3-uluronate + L-Glutamate <=> UDP-2-acetamido-3-amino-2,3-dideoxy-alpha-D-glucuronate + 2-Oxoglutarate (R10141, EC 2.6.1.98). Catalysed by UDP-2-acetamido-2-deoxy-ribo-hexuluronate aminotransferase: N4261_22130.
(4) UDP-2-acetamido-3-amino-2,3-dideoxy-alpha-D-glucuronate <=> UDP-2,3-diacetamido-2,3-dideoxy-alpha-D-glucuronate. Acetyl-CoA + UDP-2-acetamido-3-amino-2,3-dideoxy-alpha-D-glucuronate <=> CoA + UDP-2,3-diacetamido-2,3-dideoxy-alpha-D-glucuronate (R10100, EC 2.3.1.201). Catalysed by UDP-2-acetamido-3-amino-2,3-dideoxy-glucuronate N-acetyltransferase: N4261_22135.
(5) UDP-2,3-diacetamido-2,3-dideoxy-alpha-D-glucuronate <=> UDP-2,3-diacetamido-2,3-dideoxy-alpha-D-mannuronate. Reaction R09600.

[C10-C20 isoprenoid biosynthesis, bacteria (module M00364, partly present)]
(1) Dimethylallyl diphosphate + Isopentenyl diphosphate <=> Geranyl diphosphate. Dimethylallyl diphosphate + Isopentenyl diphosphate <=> Diphosphate + Geranyl diphosphate (R01658, EC 2.5.1.1). Catalysed by farnesyl diphosphate synthase: N4261_07105; geranylgeranyl diphosphate synthase, type II: N4261_01190.
(2) Geranyl diphosphate + Isopentenyl diphosphate <=> trans,trans-Farnesyl diphosphate. Geranyl diphosphate + Isopentenyl diphosphate <=> Diphosphate + trans,trans-Farnesyl diphosphate (R02003, EC 2.5.1.10). Catalysed by farnesyl diphosphate synthase: N4261_07105; geranylgeranyl diphosphate synthase, type II: N4261_01190.
(3) trans,trans-Farnesyl diphosphate + Isopentenyl diphosphate <=> Geranylgeranyl diphosphate. trans,trans-Farnesyl diphosphate + Isopentenyl diphosphate <=> Diphosphate + Geranylgeranyl diphosphate (R02061, EC 2.5.1.29). Catalysed by geranylgeranyl diphosphate synthase, type II: N4261_01190.

[C1-unit interconversion, prokaryotes (module M00140, partly present)]
(1) Tetrahydrofolate <=> 5,10-Methylenetetrahydrofolate. Reaction R00945 (N4261_10715), as in step 1 of module M00346.
(2) 5,10-Methylenetetrahydrofolate <=> 5,10-Methenyltetrahydrofolate. 5,10-Methylenetetrahydrofolate + NADP+ <=> 5,10-Methenyltetrahydrofolate + NADPH (R01220, EC 1.5.1.5). Catalysed by methylenetetrahydrofolate dehydrogenase (NADP+) / methenyltetrahydrofolate cyclohydrolase: folD (N4261_19985).
(3) 5,10-Methenyltetrahydrofolate <=> 10-Formyltetrahydrofolate. 5,10-Methenyltetrahydrofolate + H2O <=> 10-Formyltetrahydrofolate + H+ (R01655, EC 3.5.4.9). Catalysed by methylenetetrahydrofolate dehydrogenase (NADP+) / methenyltetrahydrofolate cyclohydrolase: folD.
(4) 10-Formyltetrahydrofolate <=> Tetrahydrofolate. Reaction R00943.

[Isoleucine biosynthesis, pyruvate => 2-oxobutanoate (module M00535, partly present)]
(1) Pyruvate <=> (R)-2-Methylmalate. Reaction R07399.
(2) (R)-2-Methylmalate <=> 2-Methylmaleate. (R)-2-Methylmalate <=> 2-Methylmaleate + H2O (R03896, EC 4.2.1.35). Catalysed by 3-isopropylmalate/(R)-2-methylmalate dehydratase large subunit: leuC; 3-isopropylmalate/(R)-2-methylmalate dehydratase small subunit: leuD.
(3) 2-Methylmaleate <=> D-erythro-3-Methylmalate. 2-Methylmaleate + H2O <=> D-erythro-3-Methylmalate (R03898, EC 4.2.1.35). Catalysed by 3-isopropylmalate/(R)-2-methylmalate dehydratase large subunit: leuC; 3-isopropylmalate/(R)-2-methylmalate dehydratase small subunit: leuD.
(4) D-erythro-3-Methylmalate <=> 2-Oxobutanoate. 2-Oxobutanoate + CO2 + NADH + H+ <=> D-erythro-3-Methylmalate + NAD+ (R00994, EC 1.1.1.85). Catalysed by 3-isopropylmalate dehydrogenase: leuB.

[Polyamine biosynthesis, arginine => agmatine => putrescine => spermidine (module M00133, partly present)]
(1) L-Arginine <=> Agmatine. L-Arginine <=> Agmatine + CO2 (R00566, EC 4.1.1.19). Catalysed by arginine decarboxylase: N4261_16265.
(2) Agmatine <=> Putrescine. Reaction R01157.
(3) New starting compound: S-Adenosyl-L-methionine <=> S-Adenosylmethioninamine. Reaction R00178.
(4) S-Adenosylmethioninamine + Putrescine <=> Spermidine. S-Adenosylmethioninamine + Putrescine <=> 5'-Methylthioadenosine + Spermidine (R01920, EC 2.5.1.16). Catalysed by spermidine synthase: N4261_11695.

[Propanoyl-CoA metabolism, propanoyl-CoA => succinyl-CoA (module M00741, partly present)]
(1) Propanoyl-CoA <=> (S)-Methylmalonyl-CoA. ATP + Propanoyl-CoA + HCO3- <=> ADP + Orthophosphate + (S)-Methylmalonyl-CoA (R01859, EC 6.4.1.3). Catalysed by propionyl-CoA carboxylase alpha subunit: N4261_10250; propionyl-CoA carboxylase beta subunit: N4261_10245.
(2) (S)-Methylmalonyl-CoA <=> (R)-Methylmalonyl-CoA. Reaction R02765.
(3) (R)-Methylmalonyl-CoA <=> Succinyl-CoA (R00833, EC 5.4.99.2). Catalysed by methylmalonyl-CoA mutase: scpA (N4261_10235).

[Assimilatory nitrate reduction, nitrate => ammonia (module M00531, partly present)]
(1) Nitrate <=> Nitrite. Reaction R00791 or R00794 or R00796 or R00798.
(2) Nitrite <=> Ammonia. Ammonia + 3 NAD+ + 2 H2O <=> Nitrite + 3 NADH + 3 H+ (R00787, EC 1.7.1.4). Catalysed by nitrite reductase [NAD(P)H] small subunit: nirD (N4261_23400); nitrite reductase [NAD(P)H] large subunit: nirB (N4261_23405). Alternatively: Ammonia + 3 NADP+ + 2 H2O <=> Nitrite + 3 NADPH + 3 H+ (R00789, EC 1.7.1.4). Catalysed by nitrite reductase [NAD(P)H] small subunit: nirD; nitrite reductase [NAD(P)H] large subunit: nirB.

[Glycogen degradation, glycogen => glucose-6P (module M00855, partly present)]
(1) Starch <=> D-Glucose 1-phosphate. Starch + Orthophosphate <=> Amylose + D-Glucose 1-phosphate (R02111, EC 2.4.1.1). Catalysed by glycogen phosphorylase: N4261_15000; 4-alpha-glucanotransferase: malQ (N4261_14985).
(2) D-Glucose 1-phosphate <=> D-Glucose 6-phosphate (R08639, EC 5.4.2.2). Catalysed by phosphoglucomutase: pgm.

[UDP-L-FucNAc biosynthesis, UDP-GlcNAc => UDP-L-FucNAc (module M00923, partly present)]
(1) UDP-N-acetyl-alpha-D-glucosamine <=> UDP-2-acetamido-2,6-dideoxy-beta-L-arabino-hexos-4-ulose. UDP-N-acetyl-alpha-D-glucosamine <=> UDP-2-acetamido-2,6-dideoxy-beta-L-arabino-hexos-4-ulose + H2O (R09697, EC 4.2.1.115). Catalysed by UDP-N-acetylglucosamine 4,6-dehydratase: N4261_22075.
(2) UDP-2-acetamido-2,6-dideoxy-beta-L-arabino-hexos-4-ulose <=> UDP-2-acetamido-2,6-dideoxy-beta-L-lyxo-4-hexulose. Reaction R12553.
(3) UDP-2-acetamido-2,6-dideoxy-beta-L-lyxo-4-hexulose <=> UDP-2-acetamido-2,6-dideoxy-beta-L-talose. Reaction R12552.
(4) UDP-2-acetamido-2,6-dideoxy-beta-L-talose <=> UDP-N-acetyl-beta-L-fucosamine (R10676, EC 5.1.3.28). Catalysed by UDP-N-acetyl-L-fucosamine synthase: wecB (N4261_22080).

[GDP-DDmanHep biosynthesis, sedoheptulose-7P => GDP-DDmanHep (module M01028, partly present)]
(1) Sedoheptulose 7-phosphate <=> D-glycero-alpha-D-manno-Heptose 7-phosphate (R09769, EC 5.3.1.28). Catalysed by D-sedoheptulose 7-phosphate isomerase: N4261_04995.
(2) D-glycero-alpha-D-manno-Heptose 7-phosphate <=> D-glycero-alpha-D-manno-Heptose 1,7-bisphosphate. Reaction R09770.
(3) D-glycero-alpha-D-manno-Heptose 1,7-bisphosphate <=> D-glycero-alpha-D-manno-Heptose 1-phosphate. D-glycero-alpha-D-manno-Heptose 1,7-bisphosphate + H2O <=> D-glycero-alpha-D-manno-Heptose 1-phosphate + Orthophosphate (R09771, EC 3.1.3.83). Catalysed by D-glycero-D-manno-heptose 1,7-bisphosphate phosphatase: N4261_11930, gmhB (N4261_23320).
(4) D-glycero-alpha-D-manno-Heptose 1-phosphate <=> GDP-D-glycero-alpha-D-manno-heptose. Reaction R09772.

[Dimethylsulfoniopropionate (DMSP) degradation, demethylation pathway, DMSP => methanethiol (module M00990, partly present)]
(1) S,S-Dimethyl-beta-propiothetin <=> 3-(Methylthio)propanoate. Reaction R10333.
(2) 3-(Methylthio)propanoate <=> 3-(Methylthio)propanoyl-CoA. ATP + 3-(Methylthio)propanoate + CoA <=> AMP + Diphosphate + 3-(Methylthio)propanoyl-CoA (R10820, EC 6.2.1.44). Catalysed by 3-(methylthio)propionyl---CoA ligase: N4261_19640.
(3) 3-(Methylthio)propanoyl-CoA <=> 3-(Methylthio)acryloyl-CoA. 3-(Methylthio)propanoyl-CoA + Acceptor <=> 3-(Methylthio)acryloyl-CoA + Reduced acceptor (R11130, EC 1.3.99.41). Catalysed by 3-(methylsulfanyl)propanoyl-CoA dehydrogenase: N4261_19000, N4261_20405.
(4) 3-(Methylthio)acryloyl-CoA <=> Methanethiol + Acetaldehyde. Reaction R10936.

[Further reactions]
3-Hydroxypropionyl-CoA <=> Propenoyl-CoA. 3-Hydroxypropionyl-CoA <=> Propenoyl-CoA + H2O (R03045, EC 4.2.1.17). Catalysed by enoyl-CoA hydratase: N4261_22165.
4-Hydroxy-2-oxopentanoate <=> Pyruvate + Acetaldehyde. Acetaldehyde + Pyruvate <=> 4-Hydroxy-2-oxopentanoate (R00750, EC 4.1.3.39). Catalysed by 4-hydroxy 2-oxovalerate aldolase: dmpG (N4261_21135).
Acetaldehyde <=> Acetyl-CoA. Acetaldehyde + CoA + NAD+ <=> Acetyl-CoA + NADH + H+ (R00228, EC 1.2.1.10). Catalysed by acetaldehyde dehydrogenase: N4261_21130.
3-Oxo-OPC8-CoA <=> OPC6-CoA. OPC6-CoA + Acetyl-CoA <=> CoA + 3-Oxo-OPC8-CoA (R07891, EC 2.3.1.16). Catalysed by acetyl-CoA acyltransferase: N4261_19595, N4261_20390.
3-Oxo-OPC6-CoA <=> OPC4-CoA. OPC4-CoA + Acetyl-CoA <=> CoA + 3-Oxo-OPC6-CoA (R07895, EC 2.3.1.16). Catalysed by acetyl-CoA acyltransferase: N4261_19595, N4261_20390.
3-Oxo-OPC4-CoA <=> (+)-7-Isojasmonic acid CoA. (+)-7-Isojasmonic acid CoA + Acetyl-CoA <=> CoA + 3-Oxo-OPC4-CoA (R07899, EC 2.3.1.16). Catalysed by acetyl-CoA acyltransferase: N4261_19595, N4261_20390.
Acetoacetyl-CoA <=> (R)-3-Hydroxybutanoyl-CoA. (R)-3-Hydroxybutanoyl-CoA + NADP+ <=> Acetoacetyl-CoA + NADPH + H+ (R01977, EC 1.1.1.36). Catalysed by acetoacetyl-CoA reductase: phbB (N4261_19905).
2-Oxoglutarate <=> L-Glutamate. L-Glutamate + NADP+ + H2O <=> 2-Oxoglutarate + Ammonia + NADPH + H+ (R00248, EC 1.4.1.13, 1.4.1.3). Catalysed by glutamate dehydrogenase (NAD(P)+): N4261_25960; glutamate synthase (NADPH) large chain: N4261_05270; glutamate synthase (NADPH) small chain: N4261_05275.
D-Erythrose 4-phosphate + Glycerone phosphate <=> Sedoheptulose 1,7-bisphosphate. Sedoheptulose 1,7-bisphosphate <=> Glycerone phosphate + D-Erythrose 4-phosphate (R01829, EC 4.1.2.13). Catalysed by fructose-bisphosphate aldolase, class I: N4261_13455; fructose-bisphosphate aldolase, class II: fba.
5'-Methylthioadenosine <=> S-Methyl-5-thio-D-ribose 1-phosphate. 5'-Methylthioadenosine + Orthophosphate <=> Adenine + S-Methyl-5-thio-D-ribose 1-phosphate (R01402, EC 2.4.2.28). Catalysed by purine-nucleoside/S-methyl-5'-thioadenosine phosphorylase / adenosine deaminase: pgeF.
4-Methylthio-2-oxobutanoic acid <=> L-Methionine. 4-Methylthio-2-oxobutanoic acid + L-Glutamate <=> L-Methionine + 2-Oxoglutarate (R07396, EC 2.6.1.57). Catalysed by aromatic-amino-acid transaminase: N4261_01630, N4261_14815.
trans-Anhydromevalonate 5-phosphate <=> Isopentenyl phosphate. trans-Anhydromevalonate 5-phosphate <=> Isopentenyl phosphate + CO2 (R12895, EC 4.1.1.126). Catalysed by flavin prenyltransferase: N4261_22720.
Phosphoenolpyruvate <=> Pyruvate. ATP + Pyruvate <=> ADP + Phosphoenolpyruvate (R00200, EC 2.7.1.40). Catalysed by pyruvate kinase: pyk (N4261_03345).
5-Oxopentanoate <=> Glutarate. 5-Oxopentanoate + NAD+ + H2O <=> Glutarate + NADH + H+ (R02401, EC 1.2.1.20). Catalysed by succinate-semialdehyde dehydrogenase / glutarate-semialdehyde dehydrogenase: N4261_07670.
Glutaryl-CoA <=> Crotonoyl-CoA. Glutaryl-CoA + Electron-transferring flavoprotein <=> Crotonoyl-CoA + Reduced electron-transferring flavoprotein + CO2 (R02488, EC 1.3.8.6). Catalysed by glutaryl-CoA dehydrogenase: N4261_18135.
Delta1-Piperideine-2-carboxylate <=> L-Pipecolate. L-Pipecolate + NADP+ <=> Delta1-Piperideine-2-carboxylate + NADPH + H+ (R02203, EC 1.5.1.1). Catalysed by 1-piperideine-2-carboxylate/1-pyrroline-2-carboxylate reductase [NAD(P)H]: N4261_19955.
2-Phosphoglycolate <=> Glycolate. 2-Phosphoglycolate + H2O <=> Glycolate + Orthophosphate (R01334, EC 3.1.3.18). Catalysed by phosphoglycolate phosphatase: gph (N4261_02825), N4261_21780.
Glycolate + Oxygen <=> Glyoxylate + Hydrogen peroxide (R00475, EC 1.1.3.15). Catalysed by glycolate dehydrogenase FAD-linked subunit: N4261_02115; glycolate dehydrogenase FAD-binding subunit: glcE (N4261_02110); glycolate dehydrogenase iron-sulfur subunit: glcF (N4261_02095).
Hydroxypyruvate <=> D-Glycerate. D-Glycerate + NADP+ <=> Hydroxypyruvate + NADPH + H+ (R01392, EC 1.1.1.79, 1.1.1.81). Catalysed by glyoxylate/hydroxypyruvate/2-ketogluconate reductase: N4261_06025.
Demethylmenaquinol <=> Menaquinol. Demethylmenaquinol + S-Adenosyl-L-methionine <=> Menaquinol + S-Adenosyl-L-homocysteine (R09736, EC 2.1.1.163). Catalysed by demethylmenaquinone methyltransferase / 2-methoxy-6-polyprenyl-1,4-benzoquinol methylase: ubiE.
D-Xylulose <=> D-Xylulose 5-phosphate. ATP + D-Xylulose <=> ADP + D-Xylulose 5-phosphate (R01639, EC 2.7.1.17). Catalysed by xylulokinase: xylB (N4261_12915).
trans-3-Hydroxycinnamate <=> trans-2,3-Dihydroxycinnamate. trans-3-Hydroxycinnamate + Oxygen + NADH + H+ <=> trans-2,3-Dihydroxycinnamate + H2O + NAD+ (R06787, EC 1.14.13.127). Catalysed by 3-(3-hydroxy-phenyl)propionate hydroxylase: N4261_19790.
3,4-Dihydroxy-L-phenylalanine <=> 4,5-seco-Dopa. 3,4-Dihydroxy-L-phenylalanine + Oxygen <=> 4,5-seco-Dopa (R08836, EC 1.13.11.-). Catalysed by 4,5-DOPA dioxygenase extradiol: N4261_07700.
Coproporphyrin III <=> Fe-coproporphyrin III. Fe-coproporphyrin III + 2 H+ <=> Coproporphyrin III + Fe2+ (R11329, EC 4.99.1.9). Catalysed by protoporphyrin/coproporphyrin ferrochelatase: hemH.
Pyruvate <=> L-Alanine. L-Alanine + 2-Oxoglutarate <=> Pyruvate + L-Glutamate (R00258, EC 2.6.1.2). Catalysed by alanine-synthesizing transaminase: N4261_11655.
Sirohydrochlorin <=> Siroheme. Siroheme + 2 H+ <=> Fe2+ + Sirohydrochlorin (R02864, EC 4.99.1.4). Catalysed by uroporphyrin-III C-methyltransferase / precorrin-2 dehydrogenase / sirohydrochlorin ferrochelatase: cobA.
Anthraniloyl-CoA <=> 2-Methylquinolin-4-ol. Anthraniloyl-CoA + 2 Malonyl-CoA <=> 2-Methylquinolin-4-ol + 3 CO2 + 3 CoA (R12049, EC 2.3.1.-). Catalysed by acyl carrier protein: acpP (N4261_21900).
Indoleglycerol phosphate <=> Indole. Indoleglycerol phosphate <=> Indole + D-Glyceraldehyde 3-phosphate (R02340, EC 4.2.1.20). Catalysed by tryptophan synthase alpha chain: trpA; tryptophan synthase beta chain: trpB.
Acetate <=> Acetyl-CoA. ATP + Acetate + CoA <=> AMP + Diphosphate + Acetyl-CoA (R00235, EC 6.2.1.1). Catalysed by acetyl-CoA synthetase: N4261_06895, acs (N4261_09695).
5,10-Methylenetetrahydrofolate <=> 5-Methyltetrahydrofolate. 5-Methyltetrahydrofolate + NAD+ <=> 5,10-Methylenetetrahydrofolate + NADH + H+ (R07168, EC 1.5.1.54). Catalysed by methylenetetrahydrofolate reductase (NADH): metF (N4261_03560).
L-4-Hydroxyphenylglycine + L-Arginine + L-Serine <=> Nocardicin G. 5 ATP + 3 L-4-Hydroxyphenylglycine + L-Arginine + L-Serine + H2O <=> 5 AMP + 5 Diphosphate + Nocardicin G + L-4-Hydroxyphenylglycyl-L-arginine (R10880). Catalysed by MbtH protein: N4261_14220.
Thiamin monophosphate <=> Thiamine. Thiamin monophosphate + H2O <=> Thiamine + Orthophosphate (R02135, EC 3.1.3.1, 3.1.3.100). Catalysed by alkaline phosphatase: N4261_23265; ribosome biogenesis GTPase / thiamine phosphate phosphatase: rsgA (N4261_15110).
5-N-Acetyl-7-N-(D-alanyl)-legionaminic acid <=> CMP-5-N-acetyl-7-N-(D-alanyl)-legionaminic acid. 5-N-Acetyl-7-N-(D-alanyl)-legionaminic acid + CTP <=> CMP-5-N-acetyl-7-N-(D-alanyl)-legionaminic acid + Diphosphate (R12562, EC 2.7.7.-). Catalysed by 5-N-acetyl-7-N-(D-alanyl)-legionaminic acid cytidylyltransferase: N4261_22000.
3-Ureidopropionate <=> beta-Alanine. 3-Ureidopropionate + H2O <=> beta-Alanine + CO2 + Ammonia (R00905, EC 3.5.1.6). Catalysed by beta-ureidopropionase / N-carbamoyl-L-amino-acid hydrolase: uraD (N4261_20060).
(R)-3-Ureidoisobutyrate <=> (R)-3-Amino-2-methylpropanoate. (R)-3-Ureidoisobutyrate + H2O <=> (R)-3-Amino-2-methylpropanoate + CO2 + Ammonia (R04666, EC 3.5.1.6). Catalysed by beta-ureidopropionase / N-carbamoyl-L-amino-acid hydrolase: uraD.
5-Hydroxyisourate <=> 5-Hydroxy-2-oxo-4-ureido-2,5-dihydro-1H-imidazole-5-carboxylate. 5-Hydroxyisourate + H2O <=> 5-Hydroxy-2-oxo-4-ureido-2,5-dihydro-1H-imidazole-5-carboxylate (R06601, EC 3.5.2.17). Catalysed by 5-hydroxyisourate hydrolase: N4261_20045.
(S)-Allantoin <=> Allantoate. (S)-Allantoin + H2O <=> Allantoate (R02425, EC 3.5.2.5). Catalysed by allantoinase: puuE (N4261_20055).
Amylose <=> Starch (R02110, EC 2.4.1.18). Catalysed by 1,4-alpha-glucan branching enzyme: glgB (N4261_14995).
Starch <=> Maltodextrin. Starch + n H2O <=> (n+1) Maltodextrin (R11261, EC 3.2.1.68). Catalysed by isoamylase: glgX (N4261_14990).
L-Threonine <=> 2-Oxobutanoate. L-Threonine <=> 2-Oxobutanoate + Ammonia (R00996, EC 4.3.1.19). Catalysed by threonine dehydratase: ilvA (N4261_05155); L-serine/L-threonine ammonia-lyase: N4261_05355.
L-Cystathionine <=> L-Cysteine. L-Cystathionine + H2O <=> L-Cysteine + Ammonia + 2-Oxobutanoate (R01001, EC 4.4.1.1). Catalysed by cystathionine gamma-lyase: N4261_00280.
L-Tryptophan <=> 7-Chloro-L-tryptophan. L-Tryptophan + FADH2 + Cl- + Oxygen + H+ <=> 7-Chloro-L-tryptophan + FAD + 2 H2O (R09570, EC 1.14.19.9). Catalysed by tryptophan 7-halogenase: N4261_13120, N4261_24525.
7,8-Dihydroneopterin 3'-triphosphate <=> 6-Pyruvoyltetrahydropterin. 7,8-Dihydroneopterin 3'-triphosphate <=> 6-Pyruvoyltetrahydropterin + Triphosphate (R04286, EC 4.2.3.12). Catalysed by 6-pyruvoyltetrahydropterin/6-carboxytetrahydropterin synthase: N4261_00445.
(2R)-3-Sulfolactate <=> 3-Sulfopyruvate. (2R)-3-Sulfolactate + NAD+ <=> 3-Sulfopyruvate + NADH + H+ (R07136, EC 1.1.1.37). Catalysed by malate dehydrogenase: N4261_10075.
L-Arginine <=> L-Ornithine + Urea. L-Arginine + H2O <=> L-Ornithine + Urea (R00551, EC 3.5.3.1). Catalysed by arginase: rocF (N4261_06470).
Sedoheptulose 7-phosphate <=> D-glycero-beta-D-manno-Heptose 7-phosphate (R05645, EC 5.3.1.28). Catalysed by D-sedoheptulose 7-phosphate isomerase: N4261_04995.
D-glycero-beta-D-manno-Heptose 1,7-bisphosphate <=> D-glycero-beta-D-manno-Heptose 1-phosphate. D-glycero-beta-D-manno-Heptose 1,7-bisphosphate + H2O <=> D-glycero-beta-D-manno-Heptose 1-phosphate + Orthophosphate (R05647, EC 3.1.3.82). Catalysed by D-glycero-D-manno-heptose 1,7-bisphosphate phosphatase: N4261_11930, gmhB.
Propanoyl-CoA <=> Propenoyl-CoA. Electron-transferring flavoprotein + Propanoyl-CoA <=> Reduced electron-transferring flavoprotein + Propenoyl-CoA (R04432, EC 1.3.8.1). Catalysed by butyryl-CoA dehydrogenase: N4261_04840.
3-Oxopropanoate <=> Acetyl-CoA. 3-Oxopropanoate + CoA + NAD+ <=> Acetyl-CoA + CO2 + NADH + H+ (R00705, EC 1.2.1.18, 1.2.1.27). Catalysed by malonate-semialdehyde dehydrogenase (acetylating) / methylmalonate-semialdehyde dehydrogenase: N4261_01375.
3-Oxopropanoate <=> Acetyl-CoA. 3-Oxopropanoate + CoA + NADP+ <=> Acetyl-CoA + CO2 + NADPH + H+ (R00706, EC 1.2.1.18). Catalysed by malonate-semialdehyde dehydrogenase (acetylating) / methylmalonate-semialdehyde dehydrogenase: N4261_01375.
Acetoacetate <=> (R)-3-Hydroxybutanoate. (R)-3-Hydroxybutanoate + NAD+ <=> Acetoacetate + NADH + H+ (R01361, EC 1.1.1.30). Catalysed by 3-hydroxybutyrate dehydrogenase: N4261_08890.
1-Dephospho-KDO2-lipid A <=> 1-PEtN-KDO2-lipid A. Phosphatidylethanolamine + 1-Dephospho-KDO2-lipid A <=> Diacylglycerol + 1-PEtN-KDO2-lipid A (R12202, EC 2.7.8.43). Catalysed by lipid A ethanolaminephosphotransferase: N4261_18655.
L-Serine <=> Pyruvate. L-Serine <=> Pyruvate + Ammonia (R00220, EC 4.3.1.17, 4.3.1.19). Catalysed by L-serine dehydratase: N4261_17530; threonine dehydratase: ilvA; L-serine/L-threonine ammonia-lyase: N4261_05355.
8-Amino-7-(carboxyamino)nonanoate <=> Dethiobiotin. 8-Amino-7-(carboxyamino)nonanoate + ATP <=> Dethiobiotin + ADP + Orthophosphate (R12934, EC 6.3.3.3). Catalysed by dethiobiotin synthetase: bioD.
CDP-4-dehydro-6-deoxy-D-glucose <=> CDP-4-dehydro-3,6-dideoxy-D-glucose. CDP-4-dehydro-3,6-dideoxy-D-glucose + NAD+ + H2O <=> CDP-4-dehydro-6-deoxy-D-glucose + NADH + H+ (R03391, EC 1.17.1.1). Catalysed by CDP-4-dehydro-6-deoxyglucose reductase, E3: N4261_14530.
CDP-4-dehydro-6-deoxy-D-glucose <=> CDP-4-dehydro-3,6-dideoxy-D-glucose. CDP-4-dehydro-3,6-dideoxy-D-glucose + NADP+ + H2O <=> CDP-4-dehydro-6-deoxy-D-glucose + NADPH + H+ (R03392, EC 1.17.1.1). Catalysed by CDP-4-dehydro-6-deoxyglucose reductase, E3: N4261_14530.
L-Histidine <=> Hercynine. L-Histidine + 3 S-Adenosyl-L-methionine + H+ <=> Hercynine + 3 S-Adenosyl-L-homocysteine (R01169, EC 2.1.1.44). Catalysed by L-histidine Nalpha-methyltransferase: egtD (N4261_06750).
GDP-mannose <=> GDP-4-dehydro-6-deoxy-D-mannose. GDP-mannose <=> GDP-4-dehydro-6-deoxy-D-mannose + H2O (R00888, EC 4.2.1.47). Catalysed by GDPmannose 4,6-dehydratase: gmd (N4261_22005).
gamma-Carotene <=> 1'-Hydroxy-gamma-carotene. gamma-Carotene + H2O <=> 1'-Hydroxy-gamma-carotene (R07516, EC 4.2.1.131). Catalysed by carotenoid 1,2-hydratase: N4261_01180.
1'-Hydroxy-1',2'-dihydro-beta,psi-caroten-4'-one <=> Thiothece-474. 1'-Hydroxy-1',2'-dihydro-beta,psi-caroten-4'-one + S-Adenosyl-L-methionine <=> Thiothece-474 + S-Adenosyl-L-homocysteine (R12753, EC 2.1.1.210). Catalysed by demethylspheroidene O-methyltransferase: N4261_01195.
1D-myo-Inositol 3-phosphate <=> myo-Inositol. 1D-myo-Inositol 3-phosphate + H2O <=> myo-Inositol + Orthophosphate (R01187, EC 3.1.3.25). Catalysed by myo-inositol-1(or 4)-monophosphatase: N4261_03835, N4261_11145.
6-Phospho-D-gluconate <=> 2-Dehydro-3-deoxy-6-phospho-D-gluconate. 6-Phospho-D-gluconate <=> 2-Dehydro-3-deoxy-6-phospho-D-gluconate + H2O (R02036, EC 4.2.1.12). Catalysed by phosphogluconate dehydratase: edd (N4261_10785).
(S)-Malate <=> Pyruvate + CO2. (S)-Malate + NADP+ <=> Pyruvate + CO2 + NADPH + H+ (R00216, EC 1.1.1.40). Catalysed by malate dehydrogenase (oxaloacetate-decarboxylating)(NADP+): N4261_03340, N4261_24560.
1-Acyl-sn-glycerol 3-phosphate <=> Phosphatidate. Phosphatidate + CoA <=> 1-Acyl-sn-glycerol 3-phosphate + Acyl-CoA (R02241, EC 2.3.1.51). Catalysed by 1-acyl-sn-glycerol-3-phosphate acyltransferase: N4261_22330, N4261_23315.
Hydroxyproline <=> cis-4-Hydroxy-D-proline (R03296, EC 5.1.1.8). Catalysed by 4-hydroxyproline epimerase: N4261_03255.
